Pathway: Streptomycin biosynthesis - Streptococcus suis YB51 (serotype 3)
KEGG pathway ssuy00521
Organism: Streptococcus suis YB51 (serotype 3) (Prokaryotes > Bacteria > Bacilli > Streptococcus)
The steps and any description are KEGG's general ones. This genome's genes are matched to them by orthology.
Class: Metabolism > Biosynthesis of other secondary metabolites

Streptomycin is an aminocyclitol-aminoglycoside antibiotic produced by Streptomyces griseus. Streptomycin consists of aminocyclitol (streptidine), 6-deoxyhexose (streptose), and N-methyl-L-glucosamine moieties, which are formed by independent biosynthetic pathways. All of the moieties are derived from D-glucose. The streptidine moiety is synthesized via myo-inositol, which is then oxidized at C-1 and transaminated to give scyllo-inosamine. After phosphorylation, the compound is transamidinated by arginine. The same procedure is repeated at the C-3 position. The streptose moiety is made from D-glucose via a dTDP-glucose pathway. The exact biosynthetic route for the N-methyl-L-glucosamine moiety is unknown, though the biosynthetic gene cluster have been proposed.

dTDP-L-Rha biosynthesis, Glc-1P => dTDP-L-Rha (module M00793, complete in this genome):
Step 1: D-Glucose 1-phosphate => dTDP-glucose. dTTP + D-Glucose 1-phosphate <=> Diphosphate + dTDP-glucose (R02328, EC 2.7.7.24). Catalysed by glucose-1-phosphate thymidylyltransferase: YB51_3400.
Step 2: dTDP-glucose => dTDP-4-oxo-6-deoxy-D-glucose. dTDP-glucose <=> dTDP-4-oxo-6-deoxy-D-glucose + H2O (R06513, EC 4.2.1.46). Catalysed by dTDP-glucose 4,6-dehydratase: YB51_3415.
Step 3: dTDP-4-oxo-6-deoxy-D-glucose <=> dTDP-4-dehydro-beta-L-rhamnose (R06514, EC 5.1.3.13). Catalysed by dTDP-4-dehydrorhamnose 3,5-epimerase: YB51_3405.
Step 4: dTDP-4-dehydro-beta-L-rhamnose => dTDP-L-rhamnose. dTDP-L-rhamnose + NADP+ <=> dTDP-4-dehydro-beta-L-rhamnose + NADPH + H+ (R02777, EC 1.1.1.133). Catalysed by dTDP-4-dehydrorhamnose reductase: YB51_3420.

Further reactions:
  D-Glucose 1-phosphate <=> D-Glucose 6-phosphate (R08639, EC 5.4.2.2). Catalysed by phosphoglucomutase: YB51_4205.
  1D-myo-Inositol 3-phosphate => myo-Inositol. 1D-myo-Inositol 3-phosphate + H2O <=> myo-Inositol + Orthophosphate (R01187, EC 3.1.3.25). Catalysed by myo-inositol-1(or 4)-monophosphatase: YB51_5580.
  D-Glucose => D-Glucose 6-phosphate. ATP + D-Glucose <=> ADP + D-Glucose 6-phosphate (R00299, EC 2.7.1.2). Catalysed by glucokinase: YB51_4780.

Compounds on the reference map, across all species:
D-Glucose; D-Glucose 6-phosphate; D-Glucose 1-phosphate; myo-Inositol; Streptomycin; dTDP-4-dehydro-beta-L-rhamnose; 2,4,6/3,5-Pentahydroxycyclohexanone; dTDP-glucose; Streptidine 6-phosphate; Streptomycin 6-phosphate; 1-Amino-1-deoxy-scyllo-inositol; Dihydrostreptomycin 6-phosphate; 1-Amino-1-deoxy-scyllo-inositol 4-phosphate; 1-Guanidino-1-deoxy-scyllo-inositol 4-phosphate; 1D-1-Guanidino-3-amino-1,3-dideoxy-scyllo-inositol; dTDP-L-rhamnose; dTDP-L-dihydrostreptose; 1D-myo-Inositol 3-phosphate; 1-Guanidino-1-deoxy-scyllo-inositol; 1D-1-Guanidino-1-deoxy-3-dehydro-scyllo-inositol; O-(1->4)-alpha-L-Dihydrostreptosyl-streptidine 6-phosphate; NDP-N-methyl-L-glucosamine; N1-Amidinostreptamine 6-phosphate; dTDP-4-oxo-6-deoxy-D-glucose

Modules complete in this genome:
  dTDP-L-Rha biosynthesis, Glc-1P => dTDP-L-Rha (M00793)

Related pathways:
  Polyketide sugar unit biosynthesis
